AAA027J17 (celawson87/reverseEcology): genome-scale metabolic model of an organism or community that the file does not name
File AAA027J17.xml in the GitHub repository celawson87/reverseEcology.

The model has 383 reactions, 535 metabolites and 221 genes. Metabolites by compartment: cytosol 535.
The model file names no subsystems; reactions are grouped by the subsystem or pathway that their identifiers have in BiGG, VMH, KEGG or MetaCyc, so a group may be only a fragment of its pathway.

Subsystems (reactions, genes):
- Reactions with no subsystem: 125, 53
- Fatty acid elongation: 18, 3
- Purine metabolism: 16, 10
- Arginine and proline metabolism: 15, 17
- Glycine, serine and threonine metabolism: 14, 15
- Phenylalanine, tyrosine and tryptophan biosynthesis: 13, 13
- Pyrimidine metabolism: 11, 14
- Terpenoid backbone biosynthesis: 10, 6
- Glycolysis / Gluconeogenesis: 10, 17
- Valine, leucine and isoleucine degradation: 10, 5
- Cysteine and methionine metabolism: 8, 7
- Valine, leucine and isoleucine biosynthesis: 8, 7
- Alanine, aspartate and glutamate metabolism: 7, 11
- Fatty acid biosynthesis: 7, 6
- Nicotinate and nicotinamide metabolism: 7, 5
- Amino sugar and nucleotide sugar metabolism: 6, 6
- Riboflavin metabolism: 6, 4
- Pyruvate metabolism: 6, 7
- Pantothenate and CoA biosynthesis: 6, 5
- Citrate cycle (TCA cycle): 6, 4
- Peptidoglycan biosynthesis: 5, 4
- Vitamin B6 metabolism: 5, 5
- Pentose phosphate pathway: 5, 5
- Fructose and mannose metabolism: 4, 5
- Folate biosynthesis: 4, 4
- Lysine biosynthesis: 4, 5
- Fatty Acid Degradation: 3, 2
- Carotenoid biosynthesis: 3, 1
- D-Glutamine and D-glutamate metabolism: 3, 3
- Methane metabolism: 3, 3
- Galactose metabolism: 3, 3
- One carbon pool by folate: 3, 2
- Propanoate metabolism: 3, 1
- Porphyrin and chlorophyll metabolism: 3, 3
- Streptomycin biosynthesis: 2, 3
- Thiamine metabolism: 2, 3
- Glycerophospholipid metabolism: 2, 1
- Starch and sucrose metabolism: 2, 2
- Lysine degradation: 1, 1
- Histidine metabolism: 1, 5
- Phenylalanine metabolism: 1, 1
- ophiobolin F biosynthesis: 1, 1
- Glutathione metabolism: 1, 4
- Pentose and glucuronate interconversions: 1, 1
- Ascorbate and aldarate metabolism: 1, 1
- sedoheptulose bisphosphate bypass: 1, 1
- Carbon fixation in photosynthetic organisms: 1, 1
- Glycerolipid metabolism: 1, 5
- aerobic respiration I (cytochrome c): 1, 1
- enterobacterial common antigen biosynthesis: 1, 2
- Carbon fixation pathways in prokaryotes: 1, 1
- D-Alanine metabolism: 1, 1
- Tryptophan metabolism: 1, 1